One subsystem of Lactobacillus capillatus DSM 19910 (Tjmoutinho/Lactobacillus), a genome-scale metabolic model of Liquorilactobacillus capillatus DSM 19910: 8 reactions and 8 genes.
The model file names no subsystems; reactions are grouped by the subsystem or pathway that their identifiers have in BiGG, VMH, KEGG or MetaCyc, so a group may be only a fragment of its pathway.

reaction | equation | compartment | EC | gene rule | PMID
Nicotinamide amidohydrolase | H2O + Nicotinamide → NH3 + Niacin | cytosol | 3.5.1.19, 3.5.1.4 | 1423731_._3_._peg_._114 | -
Nicotinate D-ribonucleotide:diphosphate phosphoribosyltransferase | PPi + Nicotinate ribonucleotide ⇌ PRPP + Niacin | cytosol | 2.4.2.11 | 1423731_._3_._peg_._421 or 1423731_._3_._peg_._444 | -
Nicotinate-nucleotide:pyrophosphate phosphoribosyltransferase (carboxylating) | H+ + PRPP + Quinolinate → CO2 + PPi + Nicotinate ribonucleotide | cytosol | 2.4.2.19 | 1423731_._3_._peg_._72 | -
ATP:nicotinamide-nucleotide adenylyltransferase | ATP + Nicotinate ribonucleotide ⇌ PPi + Deamido-NAD | cytosol | 2.7.7.1, 2.7.7.18 | 1423731_._3_._peg_._216 or 1423731_._3_._peg_._216 | -
deamido-NAD+:ammonia ligase (AMP-forming) | ATP + NH3 + Deamido-NAD → NAD + PPi + AMP + 2 H+ | cytosol | 6.3.1.5, 6.3.5.1 | 1423731_._3_._peg_._443 | -
ATP:N-ribosylnicotinamide 5'-phosphotransferase | ATP + N-Ribosylnicotinamide ⇌ ADP + H+ + Nicotinamide ribonucleotide | cytosol | 2.7.1.22 | 1423731_._3_._peg_._1470 | -
ATP:nicotinamide-nucleotide adenylyltransferase | ATP + Nicotinamide ribonucleotide ⇌ NAD + PPi | cytosol | 2.7.7.1, 2.7.7.18 | 1423731_._3_._peg_._216 | -
ATP:NAD+ 2'-phosphotransferase | ATP + NAD ⇌ NADP + ADP + H+ | cytosol | 2.7.1.23 | 1423731_._3_._peg_._287 | -

Subsystem: Nicotinate and nicotinamide metabolism